One subsystem of SRR9275276.asm1 (Gibbons-Lab/2021_microbiome_course_data), a genome-scale metabolic model of an organism or community that the file does not name: 7 reactions and 6 genes.
The model file names no subsystems; reactions are grouped by the subsystem or pathway that their identifiers have in BiGG, VMH, KEGG or MetaCyc, so a group may be only a fragment of its pathway.

- ATP + CoA + Hexadecanoate (n-C16:0) => AMP + Palmitoyl-CoA (n-C16:0CoA) + Diphosphate in the cytosol. Fatty acid  CoA ligase  hexadecanoate (EC 6.2.1.3), encoded by k141_15_109 or k141_30_95 or k141_37_88 or k141_62_16 or k141_64_187 or k141_93_31.
- ATP + CoA + Hexadecenoate (n-C16:1) => AMP + Hexadecenoyl-CoA (n-C16:1CoA) + Diphosphate in the cytosol. Fatty acid  CoA ligase  hexadecenoate, encoded by k141_15_109 or k141_30_95 or k141_37_88 or k141_62_16 or k141_64_187 or k141_93_31.
- ATP + CoA + Octadecanoate (n-C18:0) => AMP + Diphosphate + Stearoyl-CoA (n-C18:0CoA) in the cytosol. Fatty acid  CoA ligase  octadecanoate (EC 6.2.1.3), encoded by k141_15_109 or k141_30_95 or k141_37_88 or k141_62_16 or k141_93_31.
- ATP + CoA + Octadecenoate (n-C18:1) => AMP + Octadecenoyl-CoA (n-C18:1CoA) + Diphosphate in the cytosol. Fatty acid  CoA ligase  octadecenoate, encoded by k141_15_109 or k141_30_95 or k141_37_88 or k141_62_16 or k141_64_187 or k141_93_31.
- ATP + CoA + Vaccenic acid => AMP + Diphosphate + Vaccenyl coenzyme A in the cytosol. Fatty-acid--CoA ligase, encoded by k141_15_109 or k141_30_95 or k141_93_31.
- ATP + CoA + Linoleic acid (all cis C18:2) n-6 => AMP + Linoleic coenzyme A + Diphosphate in the cytosol. Linoleic acid:CoA ligase (AMP-forming) (EC 6.2.1.3), encoded by k141_15_109 or k141_30_95 or k141_37_88 or k141_62_16 or k141_93_31.
- ATP + CoA + Octanoate (n-C8:0) => AMP + Octanoyl-CoA (n-C8:0CoA) + Diphosphate in the cytosol. Fatty-acid--CoA ligase (octanoate) (EC 6.2.1.3), encoded by k141_15_109 or k141_30_95 or k141_37_88 or k141_62_16 or k141_93_31.

Subsystem: Fatty acid activation